SRR9274767.asm1 (Gibbons-Lab/2021_microbiome_course_data): Polyprenyl Metabolism
Organism: an organism or community that the file does not name
3 reactions and 2 genes.
The model file names no subsystems; reactions are grouped by the subsystem or pathway that their identifiers have in BiGG, VMH, KEGG or MetaCyc, so a group may be only a fragment of its pathway.

1. HMEDS
   2-C-methyl-D-erythritol 2,4-cyclodiphosphate + 2 Reduced ferredoxin → 2 Oxidized ferredoxin + H2O + Hmbpp c  (cytosol)
   Genes: k141_2373_1

2. HMEDR
   2 H+ + Hmbpp c + Nicotinamide adenine dinucleotide - reduced → H2O + Isopentenyl diphosphate + Nicotinamide adenine dinucleotide  (cytosol)
   Genes: k141_676_2

3. 2C-methyl-D-erythritol 2,4 cyclodiphosphate dehydratase
   2-C-methyl-D-erythritol 2,4-cyclodiphosphate + H+ → 1-hydroxy-2-methyl-2-(E)-butenyl 4-diphosphate + H2O  (cytosol)
   Genes: k141_2373_1